Pathway: Pyrimidine metabolism - Brucella canis RM6/66
KEGG pathway bcar00240
Organism: Brucella canis RM6/66 (Prokaryotes > Bacteria > Alphaproteobacteria > Brucella)
Genes are placed on KEGG's reference pathway by orthology. The organism may not use every step.
Class: Metabolism > Nucleotide metabolism

[Pyrimidine degradation, uracil => beta-alanine, thymine => 3-aminoisobutanoate (module M00046, complete in this genome)]
Step 1: Uracil <=> 5,6-Dihydrouracil. 5,6-Dihydrouracil + NAD+ <=> Uracil + NADH + H+ (R00977, EC 1.3.1.1). Catalysed by dihydropyrimidine dehydrogenase (NAD+) subunit PreT: DK60_382; dihydropyrimidine dehydrogenase (NAD+) subunit PreA: DK60_381.
Step 2: 5,6-Dihydrouracil <=> 3-Ureidopropionate. 5,6-Dihydrouracil + H2O <=> 3-Ureidopropionate (R02269, EC 3.5.2.2). Catalysed by dihydropyrimidinase: hydA (DK60_377).
Step 3: 3-Ureidopropionate => beta-Alanine. 3-Ureidopropionate + H2O <=> beta-Alanine + CO2 + Ammonia (R00905, EC 3.5.1.6). Catalysed by beta-ureidopropionase / N-carbamoyl-L-amino-acid hydrolase: DK60_378.
Step 4: New starting compound: Thymine <=> (R)-5,6-Dihydrothymine. (R)-5,6-Dihydrothymine + NAD+ <=> Thymine + NADH + H+ (R11026, EC 1.3.1.1). Catalysed by dihydropyrimidine dehydrogenase (NAD+) subunit PreT: DK60_382; dihydropyrimidine dehydrogenase (NAD+) subunit PreA: DK60_381.
Step 5: (R)-5,6-Dihydrothymine <=> (R)-3-Ureidoisobutyrate. (R)-5,6-Dihydrothymine + H2O <=> (R)-3-Ureidoisobutyrate (R03055, EC 3.5.2.2). Catalysed by dihydropyrimidinase: hydA.
Step 6: (R)-3-Ureidoisobutyrate => (R)-3-Amino-2-methylpropanoate. (R)-3-Ureidoisobutyrate + H2O <=> (R)-3-Amino-2-methylpropanoate + CO2 + Ammonia (R04666, EC 3.5.1.6). Catalysed by beta-ureidopropionase / N-carbamoyl-L-amino-acid hydrolase: DK60_378.

[Pyrimidine deoxyribonucleotide biosynthesis, UDP => dTTP (module M00938, complete in this genome)]
Step 1: UDP => dUDP. dUDP + Thioredoxin disulfide + H2O <=> Thioredoxin + UDP (R02018, EC 1.17.4.1). Catalysed by ribonucleoside-diphosphate reductase alpha chain: DK60_2049, DK60_1096; ribonucleoside-diphosphate reductase beta chain: DK60_2050.
Step 2: dUDP <=> dUTP. ATP + dUDP <=> ADP + dUTP (R02331, EC 2.7.4.6). Catalysed by nucleoside-diphosphate kinase: DK60_763.
Step 3: dUTP => dUMP. dUTP + H2O <=> dUMP + Diphosphate (R02100, EC 3.6.1.23). Catalysed by dUTP diphosphatase: dut (DK60_1684).
Step 4: dUMP => dTMP. dUMP + 5,10-Methylenetetrahydrofolate <=> Dihydrofolate + dTMP (R02101, EC 2.1.1.45). Catalysed by thymidylate synthase: thyA (DK60_1431).
Step 5: dTMP => dTDP. ATP + dTMP <=> ADP + dTDP (R02094, EC 2.7.4.9). Catalysed by dTMP kinase: tmk (DK60_1046).
Step 6: dTDP <=> dTTP. ATP + dTDP <=> ADP + dTTP (R02093, EC 2.7.4.6). Catalysed by nucleoside-diphosphate kinase: DK60_763.

[Pyrimidine ribonucleotide biosynthesis, UMP => UDP/UTP,CDP/CTP (module M00052, complete in this genome)]
Step 1: UMP <=> UDP. ATP + UMP <=> ADP + UDP (R00158, EC 2.7.4.22). Catalysed by uridylate kinase: pyrH (DK60_1209).
Step 2: UDP <=> UTP. ATP + UDP <=> ADP + UTP (R00156, EC 2.7.4.6). Catalysed by nucleoside-diphosphate kinase: DK60_763.
Step 3: UTP => CTP. ATP + UTP + Ammonia <=> ADP + Orthophosphate + CTP (R00571, EC 6.3.4.2). Catalysed by CTP synthase: pyrG (DK60_1186). Alternatively: ATP + UTP + L-Glutamine + H2O <=> ADP + Orthophosphate + CTP + L-Glutamate (R00573, EC 6.3.4.2). Catalysed by CTP synthase: pyrG.
Step 4: CTP <=> CDP. ATP + CDP <=> ADP + CTP (R00570, EC 2.7.4.6). Catalysed by nucleoside-diphosphate kinase: DK60_763.

[Deoxyribonucleotide biosynthesis, ADP/GDP/CDP/UDP => dATP/dGTP/dCTP/dUTP (module M00053, complete in this genome)]
Step 1: ADP => dADP. dADP + Thioredoxin disulfide + H2O <=> Thioredoxin + ADP (R02017, EC 1.17.4.1). Catalysed by ribonucleoside-diphosphate reductase alpha chain: DK60_2049, DK60_1096; ribonucleoside-diphosphate reductase beta chain: DK60_2050.
Step 2: dADP => dATP. ATP + dADP <=> ADP + dATP (R01137, EC 2.7.4.6). Catalysed by nucleoside-diphosphate kinase: DK60_763.
Step 3: New starting compound: GDP => dGDP. dGDP + Thioredoxin disulfide + H2O <=> GDP + Thioredoxin (R02019, EC 1.17.4.1). Catalysed by ribonucleoside-diphosphate reductase alpha chain: DK60_2049, DK60_1096; ribonucleoside-diphosphate reductase beta chain: DK60_2050.
Step 4: dGDP => dGTP. ATP + dGDP <=> ADP + dGTP (R01857, EC 2.7.4.6). Catalysed by nucleoside-diphosphate kinase: DK60_763.
Step 5: New starting compound: CDP => dCDP. dCDP + Thioredoxin disulfide + H2O <=> Thioredoxin + CDP (R02024, EC 1.17.4.1). Catalysed by ribonucleoside-diphosphate reductase alpha chain: DK60_2049, DK60_1096; ribonucleoside-diphosphate reductase beta chain: DK60_2050.
Step 6: dCDP <=> dCTP. ATP + dCDP <=> ADP + dCTP (R02326, EC 2.7.4.6). Catalysed by nucleoside-diphosphate kinase: DK60_763.
Step 7: New starting compound: UDP => dUDP. Reaction R02018 (DK60_2049, DK60_1096, DK60_2050), as in step 1 of module M00938.
Step 8: dUDP <=> dUTP. Reaction R02331 (DK60_763), as in step 2 of module M00938.

[De novo pyrimidine biosynthesis, glutamine (+ PRPP) => UMP (module M00051, partly present)]
Step 1: L-Glutamine => Carbamoyl phosphate. 2 ATP + L-Glutamine + HCO3- + H2O <=> 2 ADP + Orthophosphate + L-Glutamate + Carbamoyl phosphate (R00575, EC 6.3.5.5). Catalysed by carbamoyl-phosphate synthase large subunit: carB (DK60_1514); carbamoyl-phosphate synthase small subunit: carA (DK60_1510).
Step 2: Carbamoyl phosphate => N-Carbamoyl-L-aspartate. Carbamoyl phosphate + L-Aspartate <=> Orthophosphate + N-Carbamoyl-L-aspartate (R01397, EC 2.1.3.2). Catalysed by aspartate carbamoyltransferase catalytic subunit: pyrB (DK60_2310).
Step 3: N-Carbamoyl-L-aspartate <=> (S)-Dihydroorotate. (S)-Dihydroorotate + H2O <=> N-Carbamoyl-L-aspartate (R01993, EC 3.5.2.3). Catalysed by dihydroorotase: pyrC (DK60_2311), pyrC (DK60_739).
Step 4: (S)-Dihydroorotate <=> Orotate. (S)-Dihydroorotate + Quinone <=> Orotate + Hydroquinone (R01868, EC 1.3.5.2). Catalysed by dihydroorotate dehydrogenase: pyrD (DK60_408).
Step 5: Orotate + 5-Phospho-alpha-D-ribose 1-diphosphate <=> Orotidine 5'-phosphate. Orotidine 5'-phosphate + Diphosphate <=> Orotate + 5-Phospho-alpha-D-ribose 1-diphosphate (R01870, EC 2.4.2.10). Catalysed by orotate phosphoribosyltransferase: pyrE (DK60_724).
Step 6: Orotidine 5'-phosphate => UMP. Orotidine 5'-phosphate <=> UMP + CO2 (R00965, EC 4.1.1.23). Catalysed by orotidine-5'-phosphate decarboxylase: pyrF (DK60_59).

[Further reactions]
Uracil => UMP. UMP + Diphosphate <=> Uracil + 5-Phospho-alpha-D-ribose 1-diphosphate (R00966, EC 2.4.2.9). Catalysed by uracil phosphoribosyltransferase: upp (DK60_2750).
UMP => Uridine. UMP + H2O <=> Uridine + Orthophosphate (R00963, EC 3.1.3.5). Catalysed by 5'/3'-nucleotidase: surE (DK60_944).
dUMP => dUDP. ATP + dUMP <=> ADP + dUDP (R02098, EC 2.7.4.9). Catalysed by dTMP kinase: tmk.
dUMP => Deoxyuridine. dUMP + H2O <=> Deoxyuridine + Orthophosphate (R02102, EC 3.1.3.5, 3.1.3.89). Catalysed by 5'/3'-nucleotidase: surE; 5'-nucleotidase: DK60_737.
dTMP => Thymidine. dTMP + H2O <=> Thymidine + Orthophosphate (R01569, EC 3.1.3.5, 3.1.3.89). Catalysed by 5'/3'-nucleotidase: surE; 5'-nucleotidase: DK60_737.
dTTP => dTMP. dTTP + H2O <=> dTMP + Diphosphate (R11323, EC 3.6.1.9, 3.6.1.-). Catalysed by nucleoside triphosphate diphosphatase: DK60_1118; nucleoside triphosphate pyrophosphatase: maf (DK60_2), maf (DK60_348).
UTP => UMP. UTP + H2O <=> UMP + Diphosphate (R00662, EC 3.6.1.9, 3.6.1.-). Catalysed by nucleoside triphosphate diphosphatase: DK60_1118; nucleoside triphosphate pyrophosphatase: maf.
CTP => CMP. CTP + H2O <=> CMP + Diphosphate (R00515, EC 3.6.1.9, 3.6.1.-). Catalysed by nucleoside triphosphate diphosphatase: DK60_1118; nucleoside triphosphate pyrophosphatase: maf.
CMP => Cytidine. CMP + H2O <=> Cytidine + Orthophosphate (R00511, EC 3.1.3.5). Catalysed by 5'/3'-nucleotidase: surE.
CMP <=> CDP. ATP + CMP <=> ADP + CDP (R00512, EC 2.7.4.25). Catalysed by CMP/dCMP kinase: cmk (DK60_137).
dCMP => Deoxycytidine. dCMP + H2O <=> Deoxycytidine + Orthophosphate (R01664, EC 3.1.3.5, 3.1.3.89). Catalysed by 5'/3'-nucleotidase: surE; 5'-nucleotidase: DK60_737.
dCMP <=> dCDP. ATP + dCMP <=> ADP + dCDP (R01665, EC 2.7.4.25). Catalysed by CMP/dCMP kinase: cmk.
2'-Deoxy-5-hydroxymethylcytidine-5'-diphosphate => 2'-Deoxy-5-hydroxymethylcytidine-5'-triphosphate. 2'-Deoxy-5-hydroxymethylcytidine-5'-diphosphate + ATP <=> 2'-Deoxy-5-hydroxymethylcytidine-5'-triphosphate + ADP (R00139, EC 2.7.4.6). Catalysed by nucleoside-diphosphate kinase: DK60_763.
dCTP => dUTP. dCTP + H2O <=> dUTP + Ammonia (R02325, EC 3.5.4.13). Catalysed by dCTP deaminase: DK60_403.
2',3'-Cyclic UMP => 3'-UMP. 2',3'-Cyclic UMP + H2O <=> 3'-UMP (R03538, EC 3.1.4.16). Catalysed by 2',3'-cyclic-nucleotide 2'-phosphodiesterase: DK60_1728.
3'-UMP => Uridine. 3'-UMP + H2O <=> Uridine + Orthophosphate (R01877, EC 3.1.3.6). Catalysed by 5'/3'-nucleotidase: surE.
2',3'-Cyclic CMP => 3'-CMP. 2',3'-Cyclic CMP + H2O <=> 3'-CMP (R03929, EC 3.1.4.16). Catalysed by 2',3'-cyclic-nucleotide 2'-phosphodiesterase: DK60_1728.
3'-CMP => Cytidine. 3'-CMP + H2O <=> Cytidine + Orthophosphate (R02370, EC 3.1.3.6). Catalysed by 5'/3'-nucleotidase: surE.

[Modules complete in this genome]
Pyrimidine degradation, uracil => beta-alanine, thymine => 3-aminoisobutanoate (M00046)
Pyrimidine ribonucleotide biosynthesis, UMP => UDP/UTP,CDP/CTP (M00052)
Deoxyribonucleotide biosynthesis, ADP/GDP/CDP/UDP => dATP/dGTP/dCTP/dUTP (M00053)
Pyrimidine deoxyribonucleotide biosynthesis, UDP => dTTP (M00938)
